Cardiolipin Biosynthesis CL(22:6(4Z,7Z,10Z,13Z,16Z,19Z)/16:0/16:0/16:0) (SMP0683756)

Organism: Rattus norvegicus
Category: Metabolite Pathway / Metabolic
Propagated by homology from SMP0234198

Description:
Cardiolipin (CL) is an important component of the inner mitochondrial membrane where it constitutes about 20% of the total lipid composition. It is essential for the optimal function of numerous enzymes that are involved in mitochondrial energy metabolism (Wikipedia). Cardiolipin biosynthesis occurs mainly in the mitochondria, but there also exists an alternative synthesis route for CDP-diacylglycerol that takes place in the endoplasmic reticulum. This second route may supplement this pathway. All membrane-localized enzymes are coloured dark green in the image. First, dihydroxyacetone phosphate (or glycerone phosphate) from glycolysis is used by the cytosolic enzyme glycerol-3-phosphate dehydrogenase [NAD(+)] to synthesize sn-glycerol 3-phosphate. Second, the mitochondrial outer membrane enzyme glycerol-3-phosphate acyltransferase esterifies an acyl-group to the sn-1 position of sn-glycerol 3-phosphate to form 1-acyl-sn-glycerol 3-phosphate (lysophosphatidic acid or LPA). Third, the enzyme 1-acyl-sn-glycerol-3-phosphate acyltransferase converts LPA into phosphatidic acid (PA or 1,2-diacyl-sn-glycerol 3-phosphate) by esterifying an acyl-group to the sn-2 position of the glycerol backbone. PA is then transferred to the inner mitochondrial membrane to continue cardiolipin synthesis. Fourth, magnesium-dependent phosphatidate cytidylyltransferase catalyzes the conversion of PA into CDP-diacylglycerol. Fifth, CDP-diacylglycerol--glycerol-3-phosphate 3-phosphatidyltransferase synthesizes phosphatidylglycerophosphate (PGP). Sixth, phosphatidylglycerophosphatase and protein-tyrosine phosphatase dephosphorylates PGP to form phosphatidylglycerol (PG). Last, cardiolipin synthase catalyzes the synthesis of cardiolipin by transferring a phosphatidyl group from a second CDP-diacylglycerol to PG. It requires a divalent metal cation cofactor.

References:
PMID 15057822, PMID 22673903, PMID 15489334, PMID 15632090